L-isoleucine biosynthesis IV in an organism or community that the file does not name
Subsystem of B_thetaiotaomicron_VPI5482 (cumbof/muODE), a genome-scale metabolic model of an organism or community that the file does not name. It holds 18 reactions and 4 genes.

reaction | equation | compartment | EC | gene rule | PMID
Propanoate:CoA ligase (AMP-forming) | ATP + CoA + Propionate => H+ + AMP + PPi + Propionyl-CoA | cytosol | 6.2.1.17 | NC_004663_1_3855 | -
L-Leucine:2-oxoglutarate aminotransferase | 2-Oxoglutarate + L-Leucine <=> L-Glutamate + 4MOP | cytosol | 2.6.1.42 | NC_004663_1_3994 | -
L-Valine:2-oxoglutarate aminotransferase | 2-Oxoglutarate + L-Valine <=> L-Glutamate + 3-Methyl-2-oxobutanoate | cytosol | 2.6.1.42 | NC_004663_1_3994 | -
L-Isoleucine:2-oxoglutarate aminotransferase | 2-Oxoglutarate + L-Isoleucine <=> L-Glutamate + 3MOP | cytosol | 2.6.1.42 | NC_004663_1_3994 | -
2,3-Dihydroxy-3-methylbutanoate hydro-lyase | 2,3-Dihydroxy-isovalerate => H2O + 3-Methyl-2-oxobutanoate | cytosol | 4.2.1.9 | NC_004663_1_2135 | -
ATP:propanoate adenylyltransferase | ATP + Propionate => PPi + Propionyladenylate | cytosol | 6.2.1.17 | NC_004663_1_3855 | -
Propionyladenylate:CoA propionyltransferase | CoA + Propionyladenylate => H+ + AMP + Propionyl-CoA | cytosol | 6.2.1.17 | NC_004663_1_3855 | -
(R)-2,3-Dihydroxy-3-methylbutanoate hydro-lyase | (2R)-2,3-dihydroxy-3-methylbutanoate => H2O + 3-Methyl-2-oxobutanoate | cytosol | 4.2.1.9 | NC_004663_1_2135 | -
pyruvate:pyruvate acetaldehydetransferase (decarboxylating) | 2 Pyruvate + H+ => CO2 + ALCTT | cytosol | 2.2.1.6 | NC_004663_1_2134 | -
2-Acetolactate pyruvate-lyase (carboxylating) | ALCTT + TPP <=> Pyruvate + 2-Hydroxyethyl-ThPP | cytosol | 2.2.1.6 | NC_004663_1_2134 | -
pyruvate:thiamin diphosphate acetaldehydetransferase (decarboxylating) | Pyruvate + H+ + TPP => CO2 + 2-Hydroxyethyl-ThPP | cytosol | 2.2.1.6 | NC_004663_1_2134 | -
(S)-2-Aceto-2-hydroxybutanoate pyruvate-lyase (carboxylating) | 2-Hydroxyethyl-ThPP + 2-Oxobutyrate <=> TPP + 2-Aceto-2-hydroxybutanoate | cytosol | 2.2.1.6 | NC_004663_1_2134 | -
(S)-2-Acetolactate pyruvate-lyase (carboxylating) | TPP + (2S)-2-hydroxy-2-methyl-3-oxobutanoate <=> Pyruvate + 2-Hydroxyethyl-ThPP | cytosol | 2.2.1.6 | NC_004663_1_2134 | -
pyruvate:2-oxobutanoate acetaldehydetransferase (decarboxylating) | Pyruvate + H+ + 2-Oxobutyrate => CO2 + 2-Aceto-2-hydroxybutanoate | cytosol | 2.2.1.6 | NC_004663_1_2134 | -
ketol-acid reductoisomerase (2-Acetolactate) | H+ + NADPH + 2-Aceto-2-hydroxybutanoate <=> NADP + 2,3-Dihydroxy-3-methylvalerate | cytosol | 1.1.1.383 | - | -
(R)-2,3-Dihydroxy-3-methylpentanoate hydro-lyase | 2,3-Dihydroxy-3-methylvalerate => H2O + 3MOP | cytosol | 4.2.1.9 | NC_004663_1_2135 | -
dihydroxy-acid dehydratase (2,3-dihydroxy-3-methylpentanoate) | 2,3-Dihydroxy-3-methylvalerate => H2O + (R)-2-Oxo-3-methylpentanoate | cytosol | 4.2.1.9 | NC_004663_1_2135 | -
pyruvate:pyruvate acetaldehydetransferase (decarboxylating) | 2 Pyruvate + H+ => CO2 + (2S)-2-hydroxy-2-methyl-3-oxobutanoate | cytosol | 2.2.1.6 | NC_004663_1_2134 | -

Genes: NC_004663_1_2134, NC_004663_1_3855, NC_004663_1_3994, NC_004663_1_2135